MGYG000314960.gff (ParkinsonLab/ChickenGIT_modeling): glycogen biosynthesis III (from alpha-maltose 1-phosphate)
Organism: an organism or community that the file does not name
5 reactions and 1 gene.

1. alpha-D-Glucose 1-phosphate 1,6-phosphomutase, EC 5.4.2.2, 2.7.5.1
   Glucose-1-phosphate <=> D-glucose-6-phosphate  (cytosol)
   Genes: MGYG000314960_13_7391_6063

2. D-Ribose 1,5-phosphomutase, EC 5.4.2.2, 2.7.5.1
   Ribose 1-phosphate <=> ribose-5-phosphate  (cytosol)
   Genes: MGYG000314960_13_7391_6063

3. alpha-D-Hexose 1-phosphate 1,6-phosphomutase, EC 5.4.2.2, 2.7.5.1
   alpha-D-Hexose 1-phosphate <=> alpha-D-Hexose 6-phosphate  (cytosol)
   Genes: MGYG000314960_13_7391_6063

4. alpha-D-glucose 1,6-phosphomutase, EC 5.4.2.2, 2.7.5.1
   Glucose-1-phosphate <=> beta-D-Glucose 6-phosphate  (cytosol)
   Genes: MGYG000314960_13_7391_6063

5. D-Ribose 1,5-phosphomutase, EC 5.4.2.2, 2.7.5.1
   Ribose 1-phosphate <=> alpha-D-Ribose 5-phosphate  (cytosol)
   Genes: MGYG000314960_13_7391_6063